Reactions with no subsystem in Lactobacillus delbrueckii (part 1 of 2)
Subsystem of 1584.0 (lanl/friendlyNets), a genome-scale metabolic model of Lactobacillus delbrueckii. It holds 191 reactions and 172 genes.

1. isohexadecanoyl-lipoteichoic acid synthesis (n=24), linked, unsubstituted (rxn10297_c0), EC 2.7.8.12
   24 CDPglycerol + Diglucosyl-1,2 diisohexadecanoylglycerol <-> Isohexadecanoyllipoteichoic acid (n=24), linked, unsubstituted + 24 CMP + 24 H+  (cytosol)
   Genes: UNL38449.1

2. isohexadecanoyl-lipoteichoic acid synthesis (n=24), unlinked, D-alanine substituted (rxn10324_c0)
   24 ATP + 24 D-Alanine + Isohexadecanoyllipoteichoic acid (n=24), linked, unsubstituted -> Isohexadecanoyllipoteichoic acid (n=24), linked, D-alanine substituted + 24 PPi + 24 AMP + 48 H+  (cytosol)
   Genes: UNL38038.1

3. isohexadecanoyl-lipoteichoic acid synthesis (n=24), linked, glucose substituted (rxn10306_c0), EC 2.4.1.52
   24 UDP-glucose + Isohexadecanoyllipoteichoic acid (n=24), linked, unsubstituted <-> Isohexadecanoyllipoteichoic acid (n=24), linked, glucose substituted + 24 UDP  (cytosol)
   Genes: UNL38452.1

4. isohexadecanoyl-lipoteichoic acid synthesis (n=24), linked, N-acetylglucosamine substituted (rxn10315_c0), EC 2.7.8.-
   24 UDP-N-acetylglucosamine + Isohexadecanoyllipoteichoic acid (n=24), linked, unsubstituted <-> Isohexadecanoyllipoteichoic acid (n=24), linked, N-acetyl-D-glucosamine + 24 UDP  (cytosol)
   Genes: UNL38606.1

5. (S,S)-Butane-2,3-diol:NAD+ oxidoreductase (rxn02632_c0)
   (S,S)-2,3-Butanediol + NAD <-> (S)-Acetoin + NADH + H+  (cytosol)
   Genes: UNL39204.1

6. DNA replication (rxn13783_c0)
   -> DNA replication  (cytosol)
   Genes: (UNL39191.1 and UNL38103.1 and (UNL38110.1 or UNL39294.1) and UNL38943.1 and UNL39419.1 and UNL38950.1 and UNL38107.1 and (UNL38010.1 or UNL38957.1) and UNL39322.1 and UNL38803.1 and UNL38108.1 and UNL38949.1 and UNL38104.1 and UNL39248.1 and UNL39478.1 and UNL39484.1) or UNL39171.1 or UNL39212.1 or UNL39129.1

7. biomass (bio1)
   0.00719528 Siroheme + 0.00719528 Mn2+ + 0.00309563 glycerol teichoic acid (n=45), linked, unsubstituted + 0.0251172 Phosphatidylglycerol dioctadecanoyl + 0.00719528 Sulfate + 0.0251172 phosphatidylethanolamine dioctadecanoyl + 0.00719528 Fe2+ + 0.00719528 Heme + 0.0251172 Stearoylcardiolipin (B. subtilis) + 0.00309563 glycerol teichoic acid (n=45), linked, D-ala substituted + 0.00309563 tcam + 0.00719528 Ca2+ + 0.00719528 GSH + 0.00719528 5-Methyltetrahydrofolate + 0.00309563 glycerol teichoic acid (n=45), linked, glucose substituted + 0.0116907 dGTP + 0.00719528 S-Adenosyl-L-methionine + 0.409331 Glycine + 0.176189 L-Phenylalanine + RNA transcription + Protein biosynthesis + 0.161028 L-Proline + 0.00719528 Calomide + 0.00719528 Tetrahydrofolate + 0.00719528 FAD + 0.0544956 L-Tryptophan + 0.0151845 TTP + 0.0424026 GTP + 0.11104 L-Tyrosine + 0.186842 L-Threonine + 0.00309563 Stearoyllipoteichoic acid (n=24), linked, unsubstituted + 0.267561 L-Alanine + 0.0261242 CTP + 0.00309563 Stearoyllipoteichoic acid (n=24), linked, glucose substituted + 0.261005 L-Glutamine + 41.2914 ATP + 0.00719528 NADP + 0.056954 L-Cysteine + 0.00719528 BIOT + 0.193398 L-Arginine + 0.00719528 Putrescine + 0.34746 L-Leucine + 0.00719528 UDP-N-acetylglucosamine + 0.00719528 CoA + 0.00719528 ACP + 0.00719528 Spermidine + 0.00309563 Stearoyllipoteichoic acid (n=24), linked, N-acetyl-D-glucosamine + 0.148326 L-Aspartate + 0.00719528 TPP + 0.00719528 Mg + 0.00309563 Bactoprenyl diphosphate + 0.00719528 NAD + DNA replication + 0.261005 L-Glutamate + 0.00309563 Peptidoglycan polymer (n subunits) + 0.0151845 dATP + 0.00719528 FMN + 0.00719528 K+ + 0.216753 L-Serine + 0.00719528 Zn2+ + 0.00719528 Menaquinone 8 + 0.307716 L-Valine + 0.148326 L-Asparagine + 41.257 H+ + 0.00309563 Stearoyllipoteichoic acid (n=24), linked, D-alanine substituted + 0.0819482 L-Histidine + 0.113498 L-Methionine + 0.00719528 Cl- + 0.0116907 dCTP + 0.00719528 Riboflavin + 0.270429 L-Isoleucine + 0.0282247 UTP + 0.00719528 fe3 + 0.323695 L-Lysine + 0.00719528 10-Formyltetrahydrofolate + 0.00719528 Ubiquinone-8 + 0.00719528 Co2+ + 0.00719528 Cu2+ + 0.00719528 Pyridoxal phosphate + 0.00719528 2-Demethylmenaquinone 8 -> 0.00719528 Dimethylbenzimidazole + Biomass + 0.00719528 Cobinamide + 41.2498 Phosphate + 0.00719528 apo-ACP + 41.257 ADP + 0.0123825 Peptidoglycan polymer (n-1 subunits) + 45.354 H2O + 0.184897 PPi  (cytosol)

8. Peptidoglycan subunit synthesis (rxn10199_c0)
   Peptidoglycan polymer (n-1 subunits) + Undecaprenyl-diphospho-N-acetylmuramoyl--N-acetylglucosamine-L-ala-D-glu-meso-2-6-diaminopimeloyl-D-ala-D-ala <-> Bactoprenyl diphosphate + Peptidoglycan polymer (n subunits)  (cytosol)
   Genes: UNL39055.1 or UNL39355.1 or UNL38252.1

9. Teichoic acid (glucose substituted) export (rxn10195_c0), EC 3.6.3.40
   Prenol-45n teichoic acid-glucose substituted + Peptidoglycan polymer (n-1 subunits) -> H+ + Undecaprenylphosphate + glycerol teichoic acid (n=45), linked, glucose substituted  (cytosol)

10. Teichoic acid (unsubstituted) export (rxn10194_c0), EC 3.6.3.40
   Prenol-45n teichoic acid + Peptidoglycan polymer (n-1 subunits) -> H+ + Undecaprenylphosphate + glycerol teichoic acid (n=45), linked, unsubstituted  (cytosol)

11. Teichoic acid (D-alanine substituted) export (rxn10196_c0), EC 3.6.3.40
   Prenol-45n teichoic acid-alanine substituted + Peptidoglycan polymer (n-1 subunits) -> H+ + Undecaprenylphosphate + glycerol teichoic acid (n=45), linked, D-ala substituted  (cytosol)

12. aminopeptidase (rxn12637_c0), EC 3.4.13.18
   gly-asp-L + H2O <-> Glycine + L-Aspartate  (cytosol)
   Genes: UNL39335.1 or UNL38568.1

13. Gly-Phe aminopeptidase (rxn12846_c0), EC 3.4.11.2
   Gly-Phe + H2O <-> L-Phenylalanine + Glycine  (cytosol)
   Genes: UNL39335.1 or UNL38568.1

14. aminopeptidase (rxn12641_c0), EC 3.4.13.18
   H2O + L-alanylglycine <-> L-Alanine + Glycine  (cytosol)
   Genes: UNL39335.1 or UNL38568.1

15. Gly-Try aminopeptidase (rxn12847_c0), EC 3.4.11.2
   Gly-Tyr + H2O <-> L-Tyrosine + Glycine  (cytosol)
   Genes: UNL39335.1 or UNL38568.1

16. aminopeptidase (rxn12646_c0), EC 3.4.13.18
   Gly-Gln + H2O <-> Glycine + L-Glutamine  (cytosol)
   Genes: UNL39335.1 or UNL38568.1

17. Gly-Cys aminopeptidase (rxn12844_c0), EC 3.4.11.2
   Gly-Cys + H2O <-> Glycine + L-Cysteine  (cytosol)
   Genes: UNL39335.1 or UNL38568.1

18. methionyl aminopeptidase (rxn12634_c0)
   gly-glu-L + H2O <-> L-Glutamate + Glycine  (cytosol)
   Genes: UNL39335.1 or UNL38568.1

19. 10-Formyltetrahydrofolate:L-glutamate ligase (ADP-forming) (rxn01210_c0), EC 6.3.2.12, 6.3.2.17
   10-Formyltetrahydrofolate + ATP + L-Glutamate -> Phosphate + 10-Formyl-THF-L-glutamate + ADP + H+  (cytosol)
   Genes: (UNL38744.1 or UNL39382.1) and (UNL38744.1 or UNL39382.1)

20. methionyl aminopeptidase (rxn12640_c0)
   H2O + ala-L-glu-L <-> L-Glutamate + L-Alanine  (cytosol)
   Genes: UNL39335.1 or UNL38568.1

21. methionyl aminopeptidase (rxn12644_c0)
   H2O + ala-L-Thr-L <-> L-Threonine + L-Alanine  (cytosol)
   Genes: UNL39335.1 or UNL38568.1

22. aminopeptidase (rxn12639_c0), EC 3.4.13.18
   Ala-Gln + H2O <-> L-Alanine + L-Glutamine  (cytosol)
   Genes: UNL39335.1 or UNL38568.1

23. aminopeptidase (rxn12633_c0), EC 3.4.13.18
   H2O + ala-L-asp-L <-> L-Alanine + L-Aspartate  (cytosol)
   Genes: UNL39335.1 or UNL38568.1

24. aminopeptidase (rxn12642_c0), EC 3.4.13.18
   Ala-His + H2O <-> L-Histidine + L-Alanine  (cytosol)
   Genes: UNL39335.1 or UNL38568.1

25. methionyl aminopeptidase (rxn12636_c0)
   met-L-ala-L + H2O + H+ <-> L-Alanine + L-Methionine  (cytosol)
   Genes: UNL39335.1 or UNL38568.1

26. L-methionine:thioredoxin-disulfide S-oxidoreductase [L-methionine (R)-S-oxide-forming] (rxn07439_c0), EC 1.8.4.14
   H2O + L-Methionine + trdox <-> L-Methionine (R)-S-oxide + trdrd  (cytosol)
   Genes: UNL38392.1

27. O3-acetyl-L-serine:thiosulfate 2-amino-2-carboxyethyltransferase (reducing, L-cysteine-forming) (rxn05733_c0), EC 2.5.1.47, 2.5.1.49
   H2S2O3 + O-Acetyl-L-serine + trdrd -> Acetate + Sulfite + H+ + L-Cysteine + trdox  (cytosol)
   Genes: UNL39354.1

28. peptide-methionine:thioredoxin-disulfide S-oxidoreductase (rxn07438_c0), EC 1.8.4.12
   Peptide-L-methionine + H2O + trdox <-> Peptide-L-methionine (R)-S-oxide + trdrd  (cytosol)
   Genes: UNL37948.1

29. aminopeptidase (rxn12635_c0), EC 3.4.13.18
   H2O + Gly-Met <-> Glycine + L-Methionine  (cytosol)
   Genes: UNL39335.1 or UNL38568.1

30. Gly-Leu aminopeptidase (rxn12845_c0), EC 3.4.11.2
   Gly-Leu + H2O <-> Glycine + L-Leucine  (cytosol)
   Genes: UNL39335.1 or UNL38568.1

31. methionyl aminopeptidase (rxn12645_c0)
   H2O + gly-asn-L <-> Glycine + L-Asparagine  (cytosol)
   Genes: UNL39335.1 or UNL38568.1

32. isohexadecanoyl-phosphatidate cytidylyltransferase (rxn10225_c0), EC 2.7.7.41
   1,2-diisohexadecanoyl-sn-glycerol 3-phosphate + CTP -> CDP-1,2-diisohexadecanoylglycerol + PPi + H+  (cytosol)
   Genes: UNL39215.1

33. isohexadecanoyl-CDPdiacylglycerol:sn-glycerol-3-phosphate 3-phosphatidyltransferase (rxn10264_c0), EC 2.7.8.5
   Glycerol-3-phosphate + CDP-1,2-diisohexadecanoylglycerol <-> Diisohexadecanoylphosphatidylglycerophosphate + CMP  (cytosol)
   Genes: UNL38603.1

34. 15-methyl-trans-hexa-dec-2-enoyl-ACP:NAD+ oxidoreductase (A-specific) (rxn05444_c0), EC 1.3.1.0
   15-methyl-trans-hexa-dec-2-enoyl-ACP + NADH + H+ -> 15-methyl-hexa-decanoyl-ACP + NAD  (cytosol)
   Genes: UNL39030.1

35. 12-methyl-3-hydroxy-tetra-decanoyl-ACP hydro-lyase (rxn05377_c0), EC 4.2.1.0
   12-methyl-3-hydroxy-tetra-decanoyl-ACP <-> 12-methyl-trans-tetra-dec-2-enoyl-ACP + H2O  (cytosol)
   Genes: UNL39515.1 or UNL39026.1

36. 12-methyl-trans-tetra-dec-2-enoyl-ACP:NAD+ oxidoreductase (A-specific) (rxn05437_c0), EC 1.3.1.0
   NADH + H+ + 12-methyl-trans-tetra-dec-2-enoyl-ACP -> 12-methyl-tetra-decanoyl-ACP + NAD  (cytosol)
   Genes: UNL39030.1

37. Lactose galactohydrolase (rxn00816_c0), EC 3.2.1.108, 3.2.1.23
   LACT + H2O <-> Galactose + D-Glucose  (cytosol)
   Genes: UNL39137.1

38. Maltodextrin glucosidase (maltopentaose) (rxn08934_c0)
   Maltopentaose + H2O <-> Maltotetraose + D-Glucose  (cytosol)
   Genes: UNL38201.1

39. Maltodextrin glucosidase (maltohexaose) (rxn08935_c0)
   Maltohexaose + H2O <-> D-Glucose + Maltopentaose  (cytosol)
   Genes: UNL38201.1

40. Maltodextrin glucosidase (maltotetraose) (rxn08933_c0)
   H2O + Maltotetraose <-> D-Glucose + Amylotriose  (cytosol)
   Genes: UNL38193.1

41. Maltodextrin glucosidase (maltoheptaose) (rxn08936_c0)
   Maltoheptaose + H2O <-> D-Glucose + Maltohexaose  (cytosol)
   Genes: UNL38193.1

42. stearyl-ACP:[acyl-carrier-protein] transferase (rxn05459_c0), EC 2.3.1.3
   Octodecanoyl-ACP + CoA + H+ <-> strcoa + ACP  (cytosol)
   Genes: UNL39475.1

43. acyl-[acyl-carrier-protein] synthetase  (n-C16:1) (rxn08017_c0), EC 6.2.1.20
   hexadecenoate + ATP + ACP -> Hexadecenoyl-ACP + PPi + AMP + 2 H+  (cytosol)
   Genes: UNL39021.1 or UNL39255.1

44. laurate-[acyl-carrier-protein] ligase (rxn08020_c0), EC 6.2.1.20
   ATP + ddca + ACP -> PPi + AMP + H+ + Dodecanoyl-ACP  (cytosol)
   Genes: UNL39021.1 or UNL39255.1

45. glycerol-3-phosphate acyltransferase (C12:0) (rxn08546_c0), EC 2.3.1.15
   Glycerol-3-phosphate + Dodecanoyl-ACP -> 1-dodecanoyl-sn-glycerol 3-phosphate + ACP  (cytosol)
   Genes: UNL39021.1 or UNL39255.1

46. acyl-[acyl-carrier-protein] synthetase  (n-C14:1) (rxn08015_c0), EC 6.2.1.20
   tetradecenoate + ATP + ACP -> PPi + AMP + 2 H+ + Tetradecenoyl-ACP  (cytosol)
   Genes: UNL39021.1 or UNL39255.1

47. glycerol-3-phosphate acyltransferase (C14:1) (rxn08548_c0), EC 2.3.1.15
   Tetradecenoyl-ACP + 2 H+ + Glycerol-3-phosphate -> 1-tetradec-7-enoyl-sn-glycerol 3-phosphate + ACP  (cytosol)
   Genes: UNL39021.1 or UNL39255.1

48. CDP-diacylglycerol synthetase (n-C14:1) (rxn08308_c0), EC 2.7.7.41
   1,2-ditetradec-7-enoyl-sn-glycerol 3-phosphate + CTP -> CDP-1,2-ditetradec-7-enoylglycerol + PPi + H+  (cytosol)
   Genes: UNL39215.1

49. Phosphatidylglycerol synthase (n-C14:1) (rxn09110_c0), EC 2.7.8.5
   Glycerol-3-phosphate + CDP-1,2-ditetradec-7-enoylglycerol <-> Phosphatidylglycerophosphate ditetradec-7-enoyl + CMP  (cytosol)
   Genes: UNL38603.1

50. Glycerophosphodiester phosphodiesterase (Glycerophosphoglycerol) (rxn08669_c0), EC 3.1.4.46
   Glycerophosphoglycerol + H2O -> Glycerol + H+ + Glycerol-3-phosphate  (cytosol)
   Genes: UNL37904.1

51. isopentadecanoyl-CDPdiacylglycerol:sn-glycerol-3-phosphate 3-phosphatidyltransferase (rxn10262_c0), EC 2.7.8.5
   Glycerol-3-phosphate + CDP-1,2-diisopentadecanoylglycerol <-> Diisopentadecanoylphosphatidylglycerophosphate + CMP  (cytosol)
   Genes: UNL38603.1

52. anteisopentadecanoyl-CDPdiacylglycerol:sn-glycerol-3-phosphate 3-phosphatidyltransferase (rxn10263_c0), EC 2.7.8.5
   CDP-1,2-dianteisopentadecanoylglycerol + Glycerol-3-phosphate <-> Dianteisopentadecanoylphosphatidylglycerophosphate + CMP  (cytosol)
   Genes: UNL38603.1

53. Phosphatidylglycerol synthase (n-C16:0) (rxn09111_c0), EC 2.7.8.5
   CDP-1,2-dihexadecanoylglycerol + Glycerol-3-phosphate <-> Phosphatidylglycerophosphate dihexadecanoyl + CMP  (cytosol)
   Genes: UNL38603.1

54. Phosphatidylglycerol synthase (n-C18:1) (rxn09114_c0), EC 2.7.8.5
   CDP-1,2-dioctadec-11-enoylglycerol + Glycerol-3-phosphate <-> Phosphatidylglycerophosphate dioctadec-11-enoyl + CMP  (cytosol)
   Genes: UNL38603.1

55. Phosphatidylglycerol synthase (n-C18:0) (rxn09113_c0), EC 2.7.8.5
   Glycerol-3-phosphate + CDP-1,2-dioctadecanoylglycerol <-> Phosphatidylglycerophosphate dioctadecanoyl + CMP  (cytosol)
   Genes: UNL38603.1

56. phosphatidylglycerol phosphate phosphatase (n-C18:0) (rxn09106_c0), EC 3.1.3.27
   H2O + Phosphatidylglycerophosphate dioctadecanoyl -> Phosphate + H+ + Phosphatidylglycerol dioctadecanoyl  (cytosol)

57. stearoyl-cardiolipin synthase (rxn10336_c0)
   2 Phosphatidylglycerol dioctadecanoyl -> Glycerol + Stearoylcardiolipin (B. subtilis)  (cytosol)

58. Glycerophosphodiester phosphodiesterase (Glycerophosphoserine) (rxn08668_c0), EC 3.1.4.46
   Glycerophosphoserine + H2O <-> L-Serine + H+ + Glycerol-3-phosphate  (cytosol)
   Genes: UNL37904.1

59. L-Serine hydro-lyase (adding homocysteine) (rxn00953_c0), EC 4.2.1.22
   L-Serine + Homocysteine <-> Cystathionine + H2O  (cytosol)
   Genes: UNL39201.1

60. Phosphatidylserine syntase (n-C18:0) (rxn09210_c0), EC 2.7.8.8
   L-Serine + CDP-1,2-dioctadecanoylglycerol -> CMP + 2 H+ + phosphatidylserine dioctadecanoyl  (cytosol)

61. Phosphatidylserine decarboxylase (n-C18:0) (rxn09202_c0), EC 4.1.1.65
   phosphatidylserine dioctadecanoyl + 2 H+ -> CO2 + phosphatidylethanolamine dioctadecanoyl  (cytosol)

62. anteisoheptadecanoyl-CDPdiacylglycerol:sn-glycerol-3-phosphate 3-phosphatidyltransferase (rxn10260_c0), EC 2.7.8.5
   Glycerol-3-phosphate + CDP-1,2-dianteisoheptadecanoylglycerol <-> Dianteisoheptadecanoylphosphatidylglycerophosphate + CMP  (cytosol)
   Genes: UNL38603.1

63. Phosphatidylglycerol synthase (n-C14:0) (rxn09109_c0), EC 2.7.8.5
   CDP-1,2-ditetradecanoylglycerol + Glycerol-3-phosphate <-> Phosphatidylglycerophosphate ditetradecanoyl + CMP  (cytosol)
   Genes: UNL38603.1

64. isoheptadecanoyl-CDPdiacylglycerol:sn-glycerol-3-phosphate 3-phosphatidyltransferase (rxn10259_c0), EC 2.7.8.5
   CDP-1,2-diisoheptadecanoylglycerol + Glycerol-3-phosphate <-> Diisoheptadecanoylphosphatidylglycerophosphate + CMP  (cytosol)
   Genes: UNL38603.1

65. glycerol-3-phosphate acyltransferase (C16:0) (rxn08549_c0), EC 2.3.1.15
   Palmitoyl-ACP + 2 H+ + Glycerol-3-phosphate -> 1-hexadecanoyl-sn-glycerol 3-phosphate + ACP  (cytosol)
   Genes: UNL39021.1 or UNL39255.1

66. isotetradecanoyl-CDPdiacylglycerol:sn-glycerol-3-phosphate 3-phosphatidyltransferase (rxn10261_c0), EC 2.7.8.5
   Glycerol-3-phosphate + CDP-1,2-diisotetradecanoylglycerol <-> Diisotetradecanoylphosphatidylglycerophosphate + CMP  (cytosol)
   Genes: UNL38603.1

67. Phosphatidylglycerol synthase (n-C12:0) (rxn09108_c0), EC 2.7.8.5
   Glycerol-3-phosphate + CDP-1,2-didodecanoylglycerol <-> Phosphatidylglycerophosphate didodecanoyl + CMP  (cytosol)
   Genes: UNL38603.1

68. Phosphatidylglycerol synthase (n-C16:1) (rxn09112_c0), EC 2.7.8.5
   Glycerol-3-phosphate + CDP-1,2-dihexadec-9-enoylglycerol <-> Phosphatidylglycerophosphate dihexadec-9-enoyl + CMP  (cytosol)
   Genes: UNL38603.1

69. 7-methyl-3-hydroxy-octanoyl-ACP hydro-lyase (rxn05390_c0), EC 4.2.1.0
   7-methyl-3-hydroxy-octanoyl-ACP <-> H2O + 7-methyl-trans-oct-2-enoyl-ACP  (cytosol)
   Genes: UNL39515.1 or UNL39026.1

70. 7-methyl-trans-oct-2-enoyl-ACP:NAD+ oxidoreductase (A-specific) (rxn05440_c0), EC 1.3.1.0
   NADH + 7-methyl-trans-oct-2-enoyl-ACP + H+ -> NAD + 7-methyl-octanoyl-ACP  (cytosol)
   Genes: UNL39030.1

71. NAD kinase (dTTP) (rxn10060_c0), EC 2.7.1.23
   TTP + NAD -> dTDP + NADP + H+  (cytosol)
   Genes: UNL38590.1

72. methionyl aminopeptidase (rxn12638_c0)
   gly-pro-L + H2O -> L-Proline + Glycine  (cytosol)
   Genes: UNL39335.1 or UNL38568.1

73. isotetradecanoyl-phosphatidate cytidylyltransferase (rxn10222_c0), EC 2.7.7.41
   1,2-diisotetradecanoyl-sn-glycerol 3-phosphate + CTP -> CDP-1,2-diisotetradecanoylglycerol + PPi + H+  (cytosol)
   Genes: UNL39215.1

74. lactate oxidation (rxn08792_c0), EC 1.1.2.3
   L-Lactate + Ubiquinone-8 -> Ubiquinol-8 + Pyruvate  (cytosol)
   Genes: UNL38132.1 or UNL38504.1

75. UTP:pyruvate 2-O-phosphotransferase (rxn00460_c0), EC 2.7.1.40
   UTP + Pyruvate -> UDP + Phosphoenolpyruvate + H+  (cytosol)
   Genes: UNL38945.1

76. CTP:pyruvate 2-O-phosphotransferase (rxn00411_c0), EC 2.7.1.40
   Pyruvate + CTP -> Phosphoenolpyruvate + H+ + CDP  (cytosol)
   Genes: UNL38945.1

77. 8-methyl-trans-dec-2-enoyl-ACP:NAD+ oxidoreductase (A-specific) (rxn05435_c0), EC 1.3.1.0
   8-methyl-trans-dec-2-enoyl-ACP + NADH + H+ -> 8-methyl-decanoyl-ACP + NAD  (cytosol)
   Genes: UNL39030.1

78. 14-methyl-trans-pentadec-2-enoyl-ACP:NAD+ oxidoreductase (A-specific) (rxn05450_c0), EC 1.3.1.0
   14-methyl-trans-pentadec-2-enoyl-ACP + NADH + H+ -> 14-methyl-pentadecanoyl-ACP + NAD  (cytosol)
   Genes: UNL39030.1

79. isoheptadecanoyl-lipoteichoic acid synthesis (n=24), linked, unsubstituted (rxn10292_c0), EC 2.7.8.12
   Diglucosyl-1,2 diisoheptadecanoylglycerol + 24 CDPglycerol <-> Isoheptadecanoyllipoteichoic acid (n=24), linked, unsubstituted + 24 CMP + 24 H+  (cytosol)
   Genes: UNL38449.1

80. isoheptadecanoyl-lipoteichoic acid synthesis (n=24), unlinked, D-alanine substituted (rxn10319_c0)
   24 ATP + 24 D-Alanine + Isoheptadecanoyllipoteichoic acid (n=24), linked, unsubstituted -> Isoheptadecanoyllipoteichoic acid (n=24), linked, D-alanine substituted + 24 PPi + 24 AMP + 48 H+  (cytosol)
   Genes: UNL38038.1

81. Undecaprenyl-diphospho-N-acetylmuramoyl-(N-acetylglucosamine)- (rxn03406_c0), EC 6.3.1.2
   Undecaprenyl-diphospho-N-acetylmuramoyl-(N-acetylglucosamine)-L-alanyl-D-glutamyl-L-lysyl-D-alanyl-D-alanine + ATP + NH3 -> Undecaprenyl-diphospho-N-acetylmuramoyl-(N-acetylglucosamine)-L-alanyl-D-glutaminyl-L-lysyl-D-alanyl-D-alanine + ADP + Phosphate + H+  (cytosol)
   Genes: UNL38787.1

82. 10-methyl-trans-undec-2-enoyl-ACP:NAD+ oxidoreductase (A-specific) (rxn05448_c0), EC 1.3.1.0
   10-methyl-trans-undec-2-enoyl-ACP + NADH + H+ -> 10-methyl-undecanoyl-ACP + NAD  (cytosol)
   Genes: UNL39030.1

83. 6-methyl-trans-hept-2-enoyl-ACP:NAD+ oxidoreductase (A-specific) (rxn05446_c0), EC 1.3.1.0
   6-methyl-trans-hept-2-enoyl-ACP + NADH + H+ -> 6-methyl-heptanoyl-ACP + NAD  (cytosol)
   Genes: UNL39030.1

84. guanylate kinase (GMP:dATP) (rxn09562_c0)
   H+ + dATP + GMP <-> GDP + dADP  (cytosol)
   Genes: UNL39324.1

85. 6-methyl-3-hydroxy-octanoyl-ACP hydro-lyase (rxn05365_c0), EC 4.2.1.0
   6-methyl-3-hydroxy-octanoyl-ACP <-> H2O + 6-methyl-trans-oct-2-enoyl-ACP  (cytosol)
   Genes: UNL39515.1 or UNL39026.1

86. 6-methyl-trans-oct-2-enoyl-ACP:NAD+ oxidoreductase (A-specific) (rxn05434_c0), EC 1.3.1.0
   6-methyl-trans-oct-2-enoyl-ACP + NADH + H+ -> 6-methyl-octanoyl-ACP + NAD  (cytosol)
   Genes: UNL39030.1

87. Isomaltose 6-alpha-D-glucanohydrolase (rxn01259_c0), EC 3.2.1.10
   Brachiose + H2O -> 2 D-Glucose  (cytosol)
   Genes: UNL38193.1

88. RNA transcription (rxn13784_c0)
   -> RNA transcription  (cytosol)
   Genes: (UNL38395.1 or UNL38396.1) and UNL38101.1 and UNL39249.1 and (UNL39169.1 or UNL39170.1 or UNL39168.1) and UNL38149.1 and UNL38428.1 and (UNL38395.1 or UNL38396.1) and UNL39210.1 and UNL38148.1

89. murein D,D-carboxypeptidase (murein5p4p) (periplasm) (rxn08893_c0), EC 3.4.16.4
   two linked disacharide pentapeptide and tetrapeptide murein units (uncrosslinked, middle of chain) + H2O <-> D-Alanine + two linked disacharide tetrapeptide murein units (uncrosslinked, middle of chain)  (cytosol)
   Genes: UNL38726.1 or UNL38728.1 or UNL38249.1

90. myristoyl-lipoteichoic acid synthesis (n=24), unlinked, D-alanine substituted (rxn10317_c0)
   24 D-Alanine + Myristoyllipoteichoic acid (n=24), linked, unsubstituted + 24 ATP -> Myristoyllipoteichoic acid (n=24), linked, D-alanine substituted + 24 PPi + 24 AMP + 50 H+  (cytosol)
   Genes: UNL38038.1

91. isopentadecanoyl-lipoteichoic acid synthesis (n=24), unlinked, D-alanine substituted (rxn10322_c0)
   Isopentadecanoyllipoteichoic acid (n=24), linked, unsubstituted + 24 ATP + 24 D-Alanine -> Isopentadecanoyllipoteichoic acid (n=24), linked, D-alanine substituted + 24 PPi + 24 AMP + 48 H+  (cytosol)
   Genes: UNL38038.1

92. isotetradecanoyl-lipoteichoic acid synthesis (n=24), unlinked, D-alanine substituted (rxn10321_c0)
   Isotetradecanoyllipoteichoic acid (n=24), linked, unsubstituted + 24 ATP + 24 D-Alanine -> Isotetradecanoyllipoteichoic acid (n=24), linked, D-alanine substituted + 24 PPi + 24 AMP + 48 H+  (cytosol)
   Genes: UNL38038.1

93. palmitoyl-lipoteichoic acid synthesis (n=24), unlinked, D-alanine substituted (rxn10316_c0)
   24 ATP + 24 D-Alanine + Palmitoyllipoteichoic acid (n=24), linked, unsubstituted -> Palmitoyllipoteichoic acid (n=24), linked, D-alanine substituted + 24 PPi + 24 AMP + 48 H+  (cytosol)
   Genes: UNL38038.1

94. anteisopentadecanoyl-lipoteichoic acid synthesis (n=24), unlinked, D-alanine substituted (rxn10323_c0)
   24 ATP + 24 D-Alanine + Anteisopentadecanoyllipoteichoic acid (n=24), linked, unsubstituted -> Anteisopentadecanoyllipoteichoic acid (n=24), linked, D-alanine substituted + 24 PPi + 24 AMP + 47 H+  (cytosol)
   Genes: UNL38038.1

95. D-alanine-poly(phosphoribitol) ligase (rxn10191_c0), EC 6.1.1.13
   45 ATP + 45 D-Alanine + Prenol-45n teichoic acid -> Prenol-45n teichoic acid-alanine substituted + 45 PPi + 45 AMP + 90 H+  (cytosol)
   Genes: UNL38040.1 and UNL38038.1 and UNL39581.1